Peptidoglycan biosynthesis in Faecalicatena fissicatena (metagenomic species pangenome msp_1747)
Subsystem of Gut microbiome atlas model msp_1747, a genome-scale metabolic model of Faecalicatena fissicatena (metagenomic species pangenome msp_1747). It holds 10 reactions.
The model file names no subsystems; reactions are grouped by the subsystem or pathway that their identifiers have in BiGG, VMH, KEGG or MetaCyc, so a group may be only a fragment of its pathway.

reaction | equation | compartment | EC | gene rule | PMID
UDP-N-acetylmuramoyl-L-alanyl-D-glutamate:L-lysine ligase | ATP + L-Lysine + UDP-N-acetylmuramoyl-L-alanyl-D-glutamate → ADP + Phosphate + H+ + UDP-N-acetylmuramoyl-L-alanyl-D-glutamyl-L-lysine | cytosol | 6.3.2.7 | - | -
UDP-N-acetylmuramoyl-L-alanyl-D-glutamyl-L-lysine:alanyl-D-alanine | ATP + Ala-Ala + UDP-N-acetylmuramoyl-L-alanyl-D-glutamyl-L-lysine → ADP + Phosphate + H+ + UDP-N-acetylmuramoyl-L-alanyl-D-glutamyl-L-lysyl-D-alanyl-D-alanine | cytosol | 6.3.2.10 | - | -
UDP-N-acetylmuramoyl-L-alanyl-D-glutamate:L-lysine ligase | ATP + L-Lysine + UDP-N-acetylmuramoyl-L-alanyl-D-glutamate → ADP + Phosphate + H+ + UDP-N-acetylmuramoyl-L-alanyl-gamma-D-glutamyl-L-lysine | cytosol | 6.3.2.7 | - | -
UDP-N-acetylmuramoyl-L-alanyl-D-glutamyl-L-lysine:alanyl-D-alanine | ATP + Ala-Ala + UDP-N-acetylmuramoyl-L-alanyl-gamma-D-glutamyl-L-lysine → ADP + Phosphate + H+ + UDPMurAc(oyl-L-Ala-D-gamma-Glu-L-Lys-D-Ala-D-Ala) | cytosol | 6.3.2.10 | - | -
UDPMurAc(oyl-L-Ala-D-gamma-Glu-L-Lys-D-Ala-D-Ala):undecaprenyl- | Undecaprenylphosphate + UDPMurAc(oyl-L-Ala-D-gamma-Glu-L-Lys-D-Ala-D-Ala) ⇌ UMP + MurAc(oyl-L-Ala-D-gamma-Glu-L-Lys-D-Ala-D-Ala)-diphospho- undecaprenol | cytosol | 2.7.8.13 | - | -
UDPMurAc(oyl-L-Ala-D-gamma-Glu-L-Lys-D-Ala-D-Ala):undecaprenyl- | Undecaprenylphosphate + UDP-N-acetylmuramoyl-L-alanyl-D-glutamyl-6-carboxy-L-lysyl-D-alanyl- D-alanine ⇌ UMP + Undecaprenyl-diphospho-N-acetylmuramoyl-L-alanyl-D-glutamyl-meso-2-6-diaminopimeloyl-D-alanyl-D-alanine | cytosol | 2.7.8.13 | - | -
UDP-N-acetylglucosamine-N-acetylmuramyl-(pentapeptide)pyrophosphoryl-undecaprenol N-acetylglucosamine transferase | UDP-N-acetylglucosamine + Undecaprenyl-diphospho-N-acetylmuramoyl-L-alanyl-D-glutamyl-meso-2-6-diaminopimeloyl-D-alanyl-D-alanine ⇌ UDP + Undecaprenyl-diphospho-N-acetylmuramoyl--N-acetylglucosamine-L-ala-D-glu-meso-2-6-diaminopimeloyl-D-ala-D-ala | cytosol | 2.4.1.227 | - | -
UDP-N-acetylglucosamine-N-acetylmuramyl-(pentapeptide)pyrophosphoryl-undecaprenol N-acetylglucosamine transferase | UDP-N-acetylglucosamine + MurAc(oyl-L-Ala-D-gamma-Glu-L-Lys-D-Ala-D-Ala)-diphospho- undecaprenol ⇌ UDP + Undecaprenyl-diphospho-N-acetylmuramoyl-(N-acetylglucosamine)-L-alanyl-gamma-D-glutamyl-L-lysyl-D-alanyl-D-alanine | cytosol | 2.4.1.227 | - | -
Undecaprenyl-diphospho-N-acetylmuramoyl-(N-acetylglucosamine)- | ATP + NH3 + Undecaprenyl-diphospho-N-acetylmuramoyl-(N-acetylglucosamine)-L-alanyl-gamma-D-glutamyl-L-lysyl-D-alanyl-D-alanine → ADP + Phosphate + H+ + Undecaprenyl-diphospho-N-acetylmuramoyl-(N-acetylglucosamine)-L-alanyl-D-isoglutaminyl-L-lysyl-D-alanyl-D-alanine | cytosol | 6.3.1.2 | - | -
Undecaprenyl-diphosphate phosphohydrolase | H2O + Bactoprenyl diphosphate → Phosphate + H+ + Undecaprenylphosphate | cytosol | 3.6.1.27 | - | -